One subsystem of Path2Models BMID000000141422, a genome-scale metabolic model of Acidovorax ebreus (strain TPSY): 4 reactions and 16 genes.
The model assigns no subsystems; reactions are grouped by the KEGG pathway of their KEGG reaction, so a group may be only a fragment of its pathway. Arrows are two-way because the pipeline did not curate directions.

reaction | equation | compartment | EC | gene rule | PMID
(R)-3-Hydroxybutanoate:NAD+ oxidoreductase | (R)-3-hydroxybutanoate + NAD(+) ⇌ H(+) + NADH(2-) + acetoacetate | intracellular | 1.1.1.30 | Dtpsy_2498 or MetaCyc_GHOO_2542_MONOMER | -
(S)-3-hydroxy-3-methylglutaryl-CoA acetoacetate-lyase (acetyl-CoA-forming) | acetoacetate + acetyl-CoA(4-) ⇌ (3S)-3-hydroxy-3-methylglutaryl-CoA(5-) | intracellular | 4.1.3.4 | Dtpsy_2358 or Dtpsy_2490 or Dtpsy_3038 | -
succinyl-CoA:acetoacetate CoA-transferase | acetoacetate + succinyl-CoA(5-) ⇌ acetoacetyl-CoA(4-) + succinate(2-) | intracellular | 2.8.3.5 | Dtpsy_1762 or Dtpsy_1763 | -
Acetyl-CoA:acetyl-CoA C-acetyltransferase | CoA + acetoacetyl-CoA(4-) ⇌ 2 acetyl-CoA(4-) | intracellular | 2.3.1.16, 2.3.1.9 | Dtpsy_0032 or Dtpsy_0122 or Dtpsy_0142 or Dtpsy_1542 or Dtpsy_1682 or Dtpsy_1734 or Dtpsy_2019 or Dtpsy_3019 or Dtpsy_3054 | -

Subsystem: Synthesis and degradation of ketone bodies